Pathway: Sesquiterpenoid and triterpenoid biosynthesis - Burkholderia sp. THE68
KEGG pathway burt00909
Organism: Burkholderia sp. THE68 (Prokaryotes > Bacteria > Betaproteobacteria > Burkholderia)
Derived from the reference map by orthology, which does not show that the pathway is active here.
Only part of this genome's gene assignments is listed here.
Class: Metabolism > Metabolism of terpenoids and polyketides

## Reactions
* Squalene <=> Diploptene (R07322, EC 5.4.99.17). Catalysed by squalene-hopene/tetraprenyl-beta-curcumene cyclase: shc (BTHE68_39720).
* Squalene => Diplopterol. Squalene + H2O <=> Diplopterol (R07323, EC 4.2.1.129). Catalysed by squalene-hopene/tetraprenyl-beta-curcumene cyclase: shc.
